Pathway: Biosynthesis of siderophore group nonribosomal peptides - Mycobacterium canettii CIPT 140060008
KEGG pathway mcq01053
Organism: Mycobacterium canettii CIPT 140060008 (Prokaryotes > Bacteria > Actinomycetota > Mycobacterium)
Derived from the reference map by orthology, which does not show that the pathway is active here.
Class: Metabolism > Metabolism of terpenoids and polyketides

## Reactions
* Chorismate <=> Isochorismate (R01717, EC 5.4.4.2). Catalysed by isochorismate synthase: BN44_60735.
* 2,3-Dihydroxybenzoate => Enterochelin. 6 ATP + 3 2,3-Dihydroxybenzoate + 3 L-Serine <=> Enterochelin + 6 AMP + 6 Diphosphate (R07644, EC 6.3.2.14). Catalysed by enterobactin synthetase component D / holo-[acyl-carrier protein] synthase: BN44_60254.
* Isochorismate => Salicylate. Isochorismate <=> Salicylate + Pyruvate (R06602, EC 4.2.99.21). Catalysed by salicylate synthetase: mbtI (BN44_50353).

## Other genes on the map
* mbtA (BN44_50351): Bifunctional enzyme MbtA: salicyl-AMP ligase (Sal-AMP ligase)-salicyl-S-ArCP synthetase [K04787; EC 6.3.2.-]
* mbtB (BN44_50350): Phenyloxazoline synthase MbtB [K04788]
* mbtE (BN44_50347): Peptide synthetase MbtE (peptide synthase) [K04789]
* mbtC (BN44_50349): Polyketide synthetase MbtC (polyketide synthase) [K04790]
* mbtD (BN44_50348): Polyketide synthetase MbtD (polyketide synthase) [K04791]
* mbtF (BN44_50346): Peptide synthetase MbtF (peptide synthase) [K04792]
* mbtG (BN44_50345): Lysine-N-oxygenase MbtG (L-lysine 6-monooxygenase) (Lysine N6-hydroxylase) [K04793]
